Reactions with no subsystem in an organism or community that the file does not name (part 51 of 494)
Subsystem of ME_matrix_GlcAer_WT (opencobra/cobratoolbox), a genome-scale metabolic model of an organism or community that the file does not name. It holds 61636 reactions.

- 284 H2O + rib_70_elo1_b0452_1_cplx -> 284 EF-G.GDP + 284 EF-Tu.GDP + 16 ala1_tRNA + 6 ala2_tRNA + 14 arg1_tRNA + 2 argX_tRNA + 10 asn1_tRNA + 12 asp1_tRNA + cysT_tRNA + fmet_tRNA + 11 gln1_tRNA + 5 gln2_tRNA + 19 glu1_tRNA + 18 gly1_tRNA + glyT_tRNA + 2 glyU_tRNA + 568 H+ + 12 hisR_tRNA + 12 ile1_tRNA + 16 leu1_tRNA + 3 leu2_tRNA + 6 leuU_tRNA + 2 leuW_tRNA + 4 leuZ_tRNA + 10 lys1_tRNA + 4 met1_tRNA + 1425 mg2 + 16 phe1_tRNA + 568 Phosphate + 11 pro1_tRNA + 4 pro2_tRNA + 5 proM_tRNA + rib_70_elo2_b0452_1_cplx + 3 ser1_tRNA + 2 ser2_tRNA + 5 ser3_tRNA + 10 serV_tRNA + 5 thr1_tRNA + thr2_tRNA + 2 thr3_tRNA + 2 thrU_tRNA + 3 trpT_tRNA + 8 tyr1_tRNA + 12 val1_tRNA + 5 val2_tRNA + 4 val3_tRNA. tl_elo_b0452_1_rib2, no gene assigned.
- 2280 EF-G.GTP + 128 EF-Tu.GTP.ala1-tRNA + 48 EF-Tu.GTP.ala2-tRNA + 112 EF-Tu.GTP.arg1-tRNA + 16 EF-Tu.GTP.argX-tRNA + 88 EF-Tu.GTP.asn1-tRNA + 96 EF-Tu.GTP.asp1-tRNA + 8 EF-Tu.GTP.cysT-tRNA + 88 EF-Tu.GTP.gln1-tRNA + 40 EF-Tu.GTP.gln2-tRNA + 152 EF-Tu.GTP.glu1-tRNA + 144 EF-Tu.GTP.gly1-tRNA + 8 EF-Tu.GTP.glyT-tRNA + 16 EF-Tu.GTP.glyU-tRNA + 96 EF-Tu.GTP.hisR-tRNA + 96 EF-Tu.GTP.ile1-tRNA + 128 EF-Tu.GTP.leu1-tRNA + 24 EF-Tu.GTP.leu2-tRNA + 48 EF-Tu.GTP.leuU-tRNA + 16 EF-Tu.GTP.leuW-tRNA + 32 EF-Tu.GTP.leuZ-tRNA + 80 EF-Tu.GTP.lys1-tRNA + 32 EF-Tu.GTP.met1-tRNA + 128 EF-Tu.GTP.phe1-tRNA + 88 EF-Tu.GTP.pro1-tRNA + 32 EF-Tu.GTP.pro2-tRNA + 40 EF-Tu.GTP.proM-tRNA + 24 EF-Tu.GTP.ser1-tRNA + 16 EF-Tu.GTP.ser2-tRNA + 40 EF-Tu.GTP.ser3-tRNA + 80 EF-Tu.GTP.serV-tRNA + 40 EF-Tu.GTP.thr1-tRNA + 8 EF-Tu.GTP.thr2-tRNA + 16 EF-Tu.GTP.thr3-tRNA + 16 EF-Tu.GTP.thrU-tRNA + 24 EF-Tu.GTP.trpT-tRNA + 64 EF-Tu.GTP.tyr1-tRNA + 96 EF-Tu.GTP.val1-tRNA + 40 EF-Tu.GTP.val2-tRNA + 32 EF-Tu.GTP.val3-tRNA + 11400 mg2 + rib_ini_b0452_8 -> rib_70_elo1_b0452_8_cplx. tl_elo_b0452_8_rib1, no gene assigned.
- 2272 H2O + rib_70_elo1_b0452_8_cplx -> 2272 EF-G.GDP + 2272 EF-Tu.GDP + 128 ala1_tRNA + 48 ala2_tRNA + 112 arg1_tRNA + 16 argX_tRNA + 80 asn1_tRNA + 96 asp1_tRNA + 8 cysT_tRNA + 8 fmet_tRNA + 88 gln1_tRNA + 40 gln2_tRNA + 152 glu1_tRNA + 144 gly1_tRNA + 8 glyT_tRNA + 16 glyU_tRNA + 4544 H+ + 96 hisR_tRNA + 96 ile1_tRNA + 128 leu1_tRNA + 24 leu2_tRNA + 48 leuU_tRNA + 16 leuW_tRNA + 32 leuZ_tRNA + 80 lys1_tRNA + 32 met1_tRNA + 11400 mg2 + 128 phe1_tRNA + 4544 Phosphate + 88 pro1_tRNA + 32 pro2_tRNA + 40 proM_tRNA + rib_70_elo2_b0452_8_cplx + 24 ser1_tRNA + 16 ser2_tRNA + 40 ser3_tRNA + 80 serV_tRNA + 40 thr1_tRNA + 8 thr2_tRNA + 16 thr3_tRNA + 16 thrU_tRNA + 24 trpT_tRNA + 64 tyr1_tRNA + 96 val1_tRNA + 40 val2_tRNA + 32 val3_tRNA. tl_elo_b0452_8_rib2, no gene assigned.
- 1820 EF-G.GTP + 120 EF-Tu.GTP.ala1-tRNA + 30 EF-Tu.GTP.ala2-tRNA + 110 EF-Tu.GTP.arg1-tRNA + 10 EF-Tu.GTP.argU-tRNA + 130 EF-Tu.GTP.asn1-tRNA + 110 EF-Tu.GTP.asp1-tRNA + 40 EF-Tu.GTP.cysT-tRNA + 30 EF-Tu.GTP.gln1-tRNA + 10 EF-Tu.GTP.gln2-tRNA + 90 EF-Tu.GTP.glu1-tRNA + 140 EF-Tu.GTP.gly1-tRNA + 10 EF-Tu.GTP.glyT-tRNA + 10 EF-Tu.GTP.glyU-tRNA + 50 EF-Tu.GTP.hisR-tRNA + 140 EF-Tu.GTP.ile1-tRNA + 10 EF-Tu.GTP.ile2-tRNA + 30 EF-Tu.GTP.leu1-tRNA + 30 EF-Tu.GTP.leu2-tRNA + 40 EF-Tu.GTP.leuU-tRNA + 10 EF-Tu.GTP.leuW-tRNA + 20 EF-Tu.GTP.leuZ-tRNA + 60 EF-Tu.GTP.lys1-tRNA + 30 EF-Tu.GTP.met1-tRNA + 60 EF-Tu.GTP.phe1-tRNA + 10 EF-Tu.GTP.pro1-tRNA + 30 EF-Tu.GTP.pro2-tRNA + 20 EF-Tu.GTP.proL-tRNA + 30 EF-Tu.GTP.proM-tRNA + 10 EF-Tu.GTP.ser1-tRNA + 10 EF-Tu.GTP.ser2-tRNA + 10 EF-Tu.GTP.ser3-tRNA + 10 EF-Tu.GTP.serT-tRNA + 20 EF-Tu.GTP.serV-tRNA + 20 EF-Tu.GTP.thr1-tRNA + 30 EF-Tu.GTP.thr3-tRNA + 50 EF-Tu.GTP.thrU-tRNA + 10 EF-Tu.GTP.trpT-tRNA + 60 EF-Tu.GTP.tyr1-tRNA + 70 EF-Tu.GTP.val1-tRNA + 80 EF-Tu.GTP.val2-tRNA + 30 EF-Tu.GTP.val3-tRNA + 9100 mg2 + rib_ini_b0459_10 -> rib_70_elo1_b0459_10_cplx. tl_elo_b0459_10_rib1, no gene assigned.
- 1810 H2O + rib_70_elo1_b0459_10_cplx -> 1810 EF-G.GDP + 1810 EF-Tu.GDP + 120 ala1_tRNA + 30 ala2_tRNA + 110 arg1_tRNA + 10 argU_tRNA + 130 asn1_tRNA + 110 asp1_tRNA + 40 cysT_tRNA + 10 fmet_tRNA + 30 gln1_tRNA + 10 gln2_tRNA + 90 glu1_tRNA + 140 gly1_tRNA + 10 glyT_tRNA + 10 glyU_tRNA + 3620 H+ + 50 hisR_tRNA + 140 ile1_tRNA + 10 ile2_tRNA + 30 leu1_tRNA + 20 leu2_tRNA + 40 leuU_tRNA + 10 leuW_tRNA + 20 leuZ_tRNA + 60 lys1_tRNA + 30 met1_tRNA + 9100 mg2 + 60 phe1_tRNA + 3620 Phosphate + 10 pro1_tRNA + 30 pro2_tRNA + 20 proL_tRNA + 30 proM_tRNA + rib_70_elo2_b0459_10_cplx + 10 ser1_tRNA + 10 ser2_tRNA + 10 ser3_tRNA + 10 serT_tRNA + 20 serV_tRNA + 20 thr1_tRNA + 30 thr3_tRNA + 50 thrU_tRNA + 10 trpT_tRNA + 60 tyr1_tRNA + 70 val1_tRNA + 80 val2_tRNA + 30 val3_tRNA. tl_elo_b0459_10_rib2, no gene assigned.
- 182 EF-G.GTP + 12 EF-Tu.GTP.ala1-tRNA + 3 EF-Tu.GTP.ala2-tRNA + 11 EF-Tu.GTP.arg1-tRNA + EF-Tu.GTP.argU-tRNA + 13 EF-Tu.GTP.asn1-tRNA + 11 EF-Tu.GTP.asp1-tRNA + 4 EF-Tu.GTP.cysT-tRNA + 3 EF-Tu.GTP.gln1-tRNA + EF-Tu.GTP.gln2-tRNA + 9 EF-Tu.GTP.glu1-tRNA + 14 EF-Tu.GTP.gly1-tRNA + EF-Tu.GTP.glyT-tRNA + EF-Tu.GTP.glyU-tRNA + 5 EF-Tu.GTP.hisR-tRNA + 14 EF-Tu.GTP.ile1-tRNA + EF-Tu.GTP.ile2-tRNA + 3 EF-Tu.GTP.leu1-tRNA + 3 EF-Tu.GTP.leu2-tRNA + 4 EF-Tu.GTP.leuU-tRNA + EF-Tu.GTP.leuW-tRNA + 2 EF-Tu.GTP.leuZ-tRNA + 6 EF-Tu.GTP.lys1-tRNA + 3 EF-Tu.GTP.met1-tRNA + 6 EF-Tu.GTP.phe1-tRNA + EF-Tu.GTP.pro1-tRNA + 3 EF-Tu.GTP.pro2-tRNA + 2 EF-Tu.GTP.proL-tRNA + 3 EF-Tu.GTP.proM-tRNA + EF-Tu.GTP.ser1-tRNA + EF-Tu.GTP.ser2-tRNA + EF-Tu.GTP.ser3-tRNA + EF-Tu.GTP.serT-tRNA + 2 EF-Tu.GTP.serV-tRNA + 2 EF-Tu.GTP.thr1-tRNA + 3 EF-Tu.GTP.thr3-tRNA + 5 EF-Tu.GTP.thrU-tRNA + EF-Tu.GTP.trpT-tRNA + 6 EF-Tu.GTP.tyr1-tRNA + 7 EF-Tu.GTP.val1-tRNA + 8 EF-Tu.GTP.val2-tRNA + 3 EF-Tu.GTP.val3-tRNA + 910 mg2 + rib_ini_b0459_1 -> rib_70_elo1_b0459_1_cplx. tl_elo_b0459_1_rib1, no gene assigned.
- 181 H2O + rib_70_elo1_b0459_1_cplx -> 181 EF-G.GDP + 181 EF-Tu.GDP + 12 ala1_tRNA + 3 ala2_tRNA + 11 arg1_tRNA + argU_tRNA + 13 asn1_tRNA + 11 asp1_tRNA + 4 cysT_tRNA + fmet_tRNA + 3 gln1_tRNA + gln2_tRNA + 9 glu1_tRNA + 14 gly1_tRNA + glyT_tRNA + glyU_tRNA + 362 H+ + 5 hisR_tRNA + 14 ile1_tRNA + ile2_tRNA + 3 leu1_tRNA + 2 leu2_tRNA + 4 leuU_tRNA + leuW_tRNA + 2 leuZ_tRNA + 6 lys1_tRNA + 3 met1_tRNA + 910 mg2 + 6 phe1_tRNA + 362 Phosphate + pro1_tRNA + 3 pro2_tRNA + 2 proL_tRNA + 3 proM_tRNA + rib_70_elo2_b0459_1_cplx + ser1_tRNA + ser2_tRNA + ser3_tRNA + serT_tRNA + 2 serV_tRNA + 2 thr1_tRNA + 3 thr3_tRNA + 5 thrU_tRNA + trpT_tRNA + 6 tyr1_tRNA + 7 val1_tRNA + 8 val2_tRNA + 3 val3_tRNA. tl_elo_b0459_1_rib2, no gene assigned.
- 910 EF-G.GTP + 60 EF-Tu.GTP.ala1-tRNA + 15 EF-Tu.GTP.ala2-tRNA + 55 EF-Tu.GTP.arg1-tRNA + 5 EF-Tu.GTP.argU-tRNA + 65 EF-Tu.GTP.asn1-tRNA + 55 EF-Tu.GTP.asp1-tRNA + 20 EF-Tu.GTP.cysT-tRNA + 15 EF-Tu.GTP.gln1-tRNA + 5 EF-Tu.GTP.gln2-tRNA + 45 EF-Tu.GTP.glu1-tRNA + 70 EF-Tu.GTP.gly1-tRNA + 5 EF-Tu.GTP.glyT-tRNA + 5 EF-Tu.GTP.glyU-tRNA + 25 EF-Tu.GTP.hisR-tRNA + 70 EF-Tu.GTP.ile1-tRNA + 5 EF-Tu.GTP.ile2-tRNA + 15 EF-Tu.GTP.leu1-tRNA + 15 EF-Tu.GTP.leu2-tRNA + 20 EF-Tu.GTP.leuU-tRNA + 5 EF-Tu.GTP.leuW-tRNA + 10 EF-Tu.GTP.leuZ-tRNA + 30 EF-Tu.GTP.lys1-tRNA + 15 EF-Tu.GTP.met1-tRNA + 30 EF-Tu.GTP.phe1-tRNA + 5 EF-Tu.GTP.pro1-tRNA + 15 EF-Tu.GTP.pro2-tRNA + 10 EF-Tu.GTP.proL-tRNA + 15 EF-Tu.GTP.proM-tRNA + 5 EF-Tu.GTP.ser1-tRNA + 5 EF-Tu.GTP.ser2-tRNA + 5 EF-Tu.GTP.ser3-tRNA + 5 EF-Tu.GTP.serT-tRNA + 10 EF-Tu.GTP.serV-tRNA + 10 EF-Tu.GTP.thr1-tRNA + 15 EF-Tu.GTP.thr3-tRNA + 25 EF-Tu.GTP.thrU-tRNA + 5 EF-Tu.GTP.trpT-tRNA + 30 EF-Tu.GTP.tyr1-tRNA + 35 EF-Tu.GTP.val1-tRNA + 40 EF-Tu.GTP.val2-tRNA + 15 EF-Tu.GTP.val3-tRNA + 4550 mg2 + rib_ini_b0459_5 -> rib_70_elo1_b0459_5_cplx. tl_elo_b0459_5_rib1, no gene assigned.
- 905 H2O + rib_70_elo1_b0459_5_cplx -> 905 EF-G.GDP + 905 EF-Tu.GDP + 60 ala1_tRNA + 15 ala2_tRNA + 55 arg1_tRNA + 5 argU_tRNA + 65 asn1_tRNA + 55 asp1_tRNA + 20 cysT_tRNA + 5 fmet_tRNA + 15 gln1_tRNA + 5 gln2_tRNA + 45 glu1_tRNA + 70 gly1_tRNA + 5 glyT_tRNA + 5 glyU_tRNA + 1810 H+ + 25 hisR_tRNA + 70 ile1_tRNA + 5 ile2_tRNA + 15 leu1_tRNA + 10 leu2_tRNA + 20 leuU_tRNA + 5 leuW_tRNA + 10 leuZ_tRNA + 30 lys1_tRNA + 15 met1_tRNA + 4550 mg2 + 30 phe1_tRNA + 1810 Phosphate + 5 pro1_tRNA + 15 pro2_tRNA + 10 proL_tRNA + 15 proM_tRNA + rib_70_elo2_b0459_5_cplx + 5 ser1_tRNA + 5 ser2_tRNA + 5 ser3_tRNA + 5 serT_tRNA + 10 serV_tRNA + 10 thr1_tRNA + 15 thr3_tRNA + 25 thrU_tRNA + 5 trpT_tRNA + 30 tyr1_tRNA + 35 val1_tRNA + 40 val2_tRNA + 15 val3_tRNA. tl_elo_b0459_5_rib2, no gene assigned.
- 1820 EF-G.GTP + 130 EF-Tu.GTP.ala1-tRNA + 10 EF-Tu.GTP.ala2-tRNA + 80 EF-Tu.GTP.arg1-tRNA + 30 EF-Tu.GTP.asn1-tRNA + 120 EF-Tu.GTP.asp1-tRNA + 60 EF-Tu.GTP.gln1-tRNA + 120 EF-Tu.GTP.glu1-tRNA + 190 EF-Tu.GTP.gly1-tRNA + 20 EF-Tu.GTP.hisR-tRNA + 130 EF-Tu.GTP.ile1-tRNA + 130 EF-Tu.GTP.leu1-tRNA + 20 EF-Tu.GTP.leu2-tRNA + 70 EF-Tu.GTP.leuU-tRNA + 10 EF-Tu.GTP.leuZ-tRNA + 120 EF-Tu.GTP.lys1-tRNA + 70 EF-Tu.GTP.phe1-tRNA + 80 EF-Tu.GTP.pro1-tRNA + 10 EF-Tu.GTP.proL-tRNA + 10 EF-Tu.GTP.proM-tRNA + 70 EF-Tu.GTP.serV-tRNA + 90 EF-Tu.GTP.thr1-tRNA + 30 EF-Tu.GTP.thr2-tRNA + 70 EF-Tu.GTP.tyr1-tRNA + 50 EF-Tu.GTP.val1-tRNA + 40 EF-Tu.GTP.val2-tRNA + 60 EF-Tu.GTP.val3-tRNA + 9100 mg2 + rib_ini_b0469_10 -> rib_70_elo1_b0469_10_cplx. tl_elo_b0469_10_rib1, no gene assigned.
- 1810 H2O + rib_70_elo1_b0469_10_cplx -> 1810 EF-G.GDP + 1810 EF-Tu.GDP + 130 ala1_tRNA + 10 ala2_tRNA + 80 arg1_tRNA + 30 asn1_tRNA + 120 asp1_tRNA + 10 fmet_tRNA + 60 gln1_tRNA + 120 glu1_tRNA + 190 gly1_tRNA + 3620 H+ + 10 hisR_tRNA + 130 ile1_tRNA + 130 leu1_tRNA + 20 leu2_tRNA + 70 leuU_tRNA + 10 leuZ_tRNA + 120 lys1_tRNA + 9100 mg2 + 70 phe1_tRNA + 3620 Phosphate + 80 pro1_tRNA + 10 proL_tRNA + 10 proM_tRNA + rib_70_elo2_b0469_10_cplx + 70 serV_tRNA + 90 thr1_tRNA + 30 thr2_tRNA + 70 tyr1_tRNA + 50 val1_tRNA + 40 val2_tRNA + 60 val3_tRNA. tl_elo_b0469_10_rib2, no gene assigned.
- 182 EF-G.GTP + 13 EF-Tu.GTP.ala1-tRNA + EF-Tu.GTP.ala2-tRNA + 8 EF-Tu.GTP.arg1-tRNA + 3 EF-Tu.GTP.asn1-tRNA + 12 EF-Tu.GTP.asp1-tRNA + 6 EF-Tu.GTP.gln1-tRNA + 12 EF-Tu.GTP.glu1-tRNA + 19 EF-Tu.GTP.gly1-tRNA + 2 EF-Tu.GTP.hisR-tRNA + 13 EF-Tu.GTP.ile1-tRNA + 13 EF-Tu.GTP.leu1-tRNA + 2 EF-Tu.GTP.leu2-tRNA + 7 EF-Tu.GTP.leuU-tRNA + EF-Tu.GTP.leuZ-tRNA + 12 EF-Tu.GTP.lys1-tRNA + 7 EF-Tu.GTP.phe1-tRNA + 8 EF-Tu.GTP.pro1-tRNA + EF-Tu.GTP.proL-tRNA + EF-Tu.GTP.proM-tRNA + 7 EF-Tu.GTP.serV-tRNA + 9 EF-Tu.GTP.thr1-tRNA + 3 EF-Tu.GTP.thr2-tRNA + 7 EF-Tu.GTP.tyr1-tRNA + 5 EF-Tu.GTP.val1-tRNA + 4 EF-Tu.GTP.val2-tRNA + 6 EF-Tu.GTP.val3-tRNA + 910 mg2 + rib_ini_b0469_1 -> rib_70_elo1_b0469_1_cplx. tl_elo_b0469_1_rib1, no gene assigned.
- 181 H2O + rib_70_elo1_b0469_1_cplx -> 181 EF-G.GDP + 181 EF-Tu.GDP + 13 ala1_tRNA + ala2_tRNA + 8 arg1_tRNA + 3 asn1_tRNA + 12 asp1_tRNA + fmet_tRNA + 6 gln1_tRNA + 12 glu1_tRNA + 19 gly1_tRNA + 362 H+ + hisR_tRNA + 13 ile1_tRNA + 13 leu1_tRNA + 2 leu2_tRNA + 7 leuU_tRNA + leuZ_tRNA + 12 lys1_tRNA + 910 mg2 + 7 phe1_tRNA + 362 Phosphate + 8 pro1_tRNA + proL_tRNA + proM_tRNA + rib_70_elo2_b0469_1_cplx + 7 serV_tRNA + 9 thr1_tRNA + 3 thr2_tRNA + 7 tyr1_tRNA + 5 val1_tRNA + 4 val2_tRNA + 6 val3_tRNA. tl_elo_b0469_1_rib2, no gene assigned.
- 910 EF-G.GTP + 65 EF-Tu.GTP.ala1-tRNA + 5 EF-Tu.GTP.ala2-tRNA + 40 EF-Tu.GTP.arg1-tRNA + 15 EF-Tu.GTP.asn1-tRNA + 60 EF-Tu.GTP.asp1-tRNA + 30 EF-Tu.GTP.gln1-tRNA + 60 EF-Tu.GTP.glu1-tRNA + 95 EF-Tu.GTP.gly1-tRNA + 10 EF-Tu.GTP.hisR-tRNA + 65 EF-Tu.GTP.ile1-tRNA + 65 EF-Tu.GTP.leu1-tRNA + 10 EF-Tu.GTP.leu2-tRNA + 35 EF-Tu.GTP.leuU-tRNA + 5 EF-Tu.GTP.leuZ-tRNA + 60 EF-Tu.GTP.lys1-tRNA + 35 EF-Tu.GTP.phe1-tRNA + 40 EF-Tu.GTP.pro1-tRNA + 5 EF-Tu.GTP.proL-tRNA + 5 EF-Tu.GTP.proM-tRNA + 35 EF-Tu.GTP.serV-tRNA + 45 EF-Tu.GTP.thr1-tRNA + 15 EF-Tu.GTP.thr2-tRNA + 35 EF-Tu.GTP.tyr1-tRNA + 25 EF-Tu.GTP.val1-tRNA + 20 EF-Tu.GTP.val2-tRNA + 30 EF-Tu.GTP.val3-tRNA + 4550 mg2 + rib_ini_b0469_5 -> rib_70_elo1_b0469_5_cplx. tl_elo_b0469_5_rib1, no gene assigned.
- 905 H2O + rib_70_elo1_b0469_5_cplx -> 905 EF-G.GDP + 905 EF-Tu.GDP + 65 ala1_tRNA + 5 ala2_tRNA + 40 arg1_tRNA + 15 asn1_tRNA + 60 asp1_tRNA + 5 fmet_tRNA + 30 gln1_tRNA + 60 glu1_tRNA + 95 gly1_tRNA + 1810 H+ + 5 hisR_tRNA + 65 ile1_tRNA + 65 leu1_tRNA + 10 leu2_tRNA + 35 leuU_tRNA + 5 leuZ_tRNA + 60 lys1_tRNA + 4550 mg2 + 35 phe1_tRNA + 1810 Phosphate + 40 pro1_tRNA + 5 proL_tRNA + 5 proM_tRNA + rib_70_elo2_b0469_5_cplx + 35 serV_tRNA + 45 thr1_tRNA + 15 thr2_tRNA + 35 tyr1_tRNA + 25 val1_tRNA + 20 val2_tRNA + 30 val3_tRNA. tl_elo_b0469_5_rib2, no gene assigned.
- 2556 EF-G.GTP + 228 EF-Tu.GTP.ala1-tRNA + 156 EF-Tu.GTP.arg1-tRNA + 48 EF-Tu.GTP.asn1-tRNA + 204 EF-Tu.GTP.asp1-tRNA + 12 EF-Tu.GTP.cysT-tRNA + 72 EF-Tu.GTP.gln1-tRNA + 24 EF-Tu.GTP.gln2-tRNA + 216 EF-Tu.GTP.glu1-tRNA + 216 EF-Tu.GTP.gly1-tRNA + 24 EF-Tu.GTP.glyU-tRNA + 36 EF-Tu.GTP.hisR-tRNA + 168 EF-Tu.GTP.ile1-tRNA + 156 EF-Tu.GTP.leu1-tRNA + 12 EF-Tu.GTP.leu2-tRNA + 24 EF-Tu.GTP.leuU-tRNA + 216 EF-Tu.GTP.lys1-tRNA + 60 EF-Tu.GTP.met1-tRNA + 60 EF-Tu.GTP.phe1-tRNA + 120 EF-Tu.GTP.pro1-tRNA + 36 EF-Tu.GTP.ser1-tRNA + 24 EF-Tu.GTP.ser2-tRNA + 84 EF-Tu.GTP.thr1-tRNA + 36 EF-Tu.GTP.thr2-tRNA + 12 EF-Tu.GTP.thrU-tRNA + 84 EF-Tu.GTP.tyr1-tRNA + 48 EF-Tu.GTP.val1-tRNA + 36 EF-Tu.GTP.val2-tRNA + 144 EF-Tu.GTP.val3-tRNA + 12780 mg2 + rib_ini_b0474_12 -> rib_70_elo1_b0474_12_cplx. tl_elo_b0474_12_rib1, no gene assigned.
- 2544 H2O + rib_70_elo1_b0474_12_cplx -> 2544 EF-G.GDP + 2544 EF-Tu.GDP + 228 ala1_tRNA + 156 arg1_tRNA + 48 asn1_tRNA + 204 asp1_tRNA + 12 cysT_tRNA + 12 fmet_tRNA + 72 gln1_tRNA + 24 gln2_tRNA + 216 glu1_tRNA + 204 gly1_tRNA + 24 glyU_tRNA + 5088 H+ + 36 hisR_tRNA + 168 ile1_tRNA + 156 leu1_tRNA + 12 leu2_tRNA + 24 leuU_tRNA + 216 lys1_tRNA + 60 met1_tRNA + 12780 mg2 + 60 phe1_tRNA + 5088 Phosphate + 120 pro1_tRNA + rib_70_elo2_b0474_12_cplx + 36 ser1_tRNA + 24 ser2_tRNA + 84 thr1_tRNA + 36 thr2_tRNA + 12 thrU_tRNA + 84 tyr1_tRNA + 48 val1_tRNA + 36 val2_tRNA + 144 val3_tRNA. tl_elo_b0474_12_rib2, no gene assigned.
- 213 EF-G.GTP + 19 EF-Tu.GTP.ala1-tRNA + 13 EF-Tu.GTP.arg1-tRNA + 4 EF-Tu.GTP.asn1-tRNA + 17 EF-Tu.GTP.asp1-tRNA + EF-Tu.GTP.cysT-tRNA + 6 EF-Tu.GTP.gln1-tRNA + 2 EF-Tu.GTP.gln2-tRNA + 18 EF-Tu.GTP.glu1-tRNA + 18 EF-Tu.GTP.gly1-tRNA + 2 EF-Tu.GTP.glyU-tRNA + 3 EF-Tu.GTP.hisR-tRNA + 14 EF-Tu.GTP.ile1-tRNA + 13 EF-Tu.GTP.leu1-tRNA + EF-Tu.GTP.leu2-tRNA + 2 EF-Tu.GTP.leuU-tRNA + 18 EF-Tu.GTP.lys1-tRNA + 5 EF-Tu.GTP.met1-tRNA + 5 EF-Tu.GTP.phe1-tRNA + 10 EF-Tu.GTP.pro1-tRNA + 3 EF-Tu.GTP.ser1-tRNA + 2 EF-Tu.GTP.ser2-tRNA + 7 EF-Tu.GTP.thr1-tRNA + 3 EF-Tu.GTP.thr2-tRNA + EF-Tu.GTP.thrU-tRNA + 7 EF-Tu.GTP.tyr1-tRNA + 4 EF-Tu.GTP.val1-tRNA + 3 EF-Tu.GTP.val2-tRNA + 12 EF-Tu.GTP.val3-tRNA + 1065 mg2 + rib_ini_b0474_1 -> rib_70_elo1_b0474_1_cplx. tl_elo_b0474_1_rib1, no gene assigned.
- 212 H2O + rib_70_elo1_b0474_1_cplx -> 212 EF-G.GDP + 212 EF-Tu.GDP + 19 ala1_tRNA + 13 arg1_tRNA + 4 asn1_tRNA + 17 asp1_tRNA + cysT_tRNA + fmet_tRNA + 6 gln1_tRNA + 2 gln2_tRNA + 18 glu1_tRNA + 17 gly1_tRNA + 2 glyU_tRNA + 424 H+ + 3 hisR_tRNA + 14 ile1_tRNA + 13 leu1_tRNA + leu2_tRNA + 2 leuU_tRNA + 18 lys1_tRNA + 5 met1_tRNA + 1065 mg2 + 5 phe1_tRNA + 424 Phosphate + 10 pro1_tRNA + rib_70_elo2_b0474_1_cplx + 3 ser1_tRNA + 2 ser2_tRNA + 7 thr1_tRNA + 3 thr2_tRNA + thrU_tRNA + 7 tyr1_tRNA + 4 val1_tRNA + 3 val2_tRNA + 12 val3_tRNA. tl_elo_b0474_1_rib2, no gene assigned.
- 1278 EF-G.GTP + 114 EF-Tu.GTP.ala1-tRNA + 78 EF-Tu.GTP.arg1-tRNA + 24 EF-Tu.GTP.asn1-tRNA + 102 EF-Tu.GTP.asp1-tRNA + 6 EF-Tu.GTP.cysT-tRNA + 36 EF-Tu.GTP.gln1-tRNA + 12 EF-Tu.GTP.gln2-tRNA + 108 EF-Tu.GTP.glu1-tRNA + 108 EF-Tu.GTP.gly1-tRNA + 12 EF-Tu.GTP.glyU-tRNA + 18 EF-Tu.GTP.hisR-tRNA + 84 EF-Tu.GTP.ile1-tRNA + 78 EF-Tu.GTP.leu1-tRNA + 6 EF-Tu.GTP.leu2-tRNA + 12 EF-Tu.GTP.leuU-tRNA + 108 EF-Tu.GTP.lys1-tRNA + 30 EF-Tu.GTP.met1-tRNA + 30 EF-Tu.GTP.phe1-tRNA + 60 EF-Tu.GTP.pro1-tRNA + 18 EF-Tu.GTP.ser1-tRNA + 12 EF-Tu.GTP.ser2-tRNA + 42 EF-Tu.GTP.thr1-tRNA + 18 EF-Tu.GTP.thr2-tRNA + 6 EF-Tu.GTP.thrU-tRNA + 42 EF-Tu.GTP.tyr1-tRNA + 24 EF-Tu.GTP.val1-tRNA + 18 EF-Tu.GTP.val2-tRNA + 72 EF-Tu.GTP.val3-tRNA + 6390 mg2 + rib_ini_b0474_6 -> rib_70_elo1_b0474_6_cplx. tl_elo_b0474_6_rib1, no gene assigned.
- 1272 H2O + rib_70_elo1_b0474_6_cplx -> 1272 EF-G.GDP + 1272 EF-Tu.GDP + 114 ala1_tRNA + 78 arg1_tRNA + 24 asn1_tRNA + 102 asp1_tRNA + 6 cysT_tRNA + 6 fmet_tRNA + 36 gln1_tRNA + 12 gln2_tRNA + 108 glu1_tRNA + 102 gly1_tRNA + 12 glyU_tRNA + 2544 H+ + 18 hisR_tRNA + 84 ile1_tRNA + 78 leu1_tRNA + 6 leu2_tRNA + 12 leuU_tRNA + 108 lys1_tRNA + 30 met1_tRNA + 6390 mg2 + 30 phe1_tRNA + 2544 Phosphate + 60 pro1_tRNA + rib_70_elo2_b0474_6_cplx + 18 ser1_tRNA + 12 ser2_tRNA + 42 thr1_tRNA + 18 thr2_tRNA + 6 thrU_tRNA + 42 tyr1_tRNA + 24 val1_tRNA + 18 val2_tRNA + 72 val3_tRNA. tl_elo_b0474_6_rib2, no gene assigned.
- 5742 EF-G.GTP + 396 EF-Tu.GTP.ala1-tRNA + 162 EF-Tu.GTP.ala2-tRNA + 360 EF-Tu.GTP.arg1-tRNA + 18 EF-Tu.GTP.argU-tRNA + 36 EF-Tu.GTP.argX-tRNA + 126 EF-Tu.GTP.asn1-tRNA + 270 EF-Tu.GTP.asp1-tRNA + 72 EF-Tu.GTP.cysT-tRNA + 126 EF-Tu.GTP.gln1-tRNA + 108 EF-Tu.GTP.gln2-tRNA + 396 EF-Tu.GTP.glu1-tRNA + 288 EF-Tu.GTP.gly1-tRNA + 36 EF-Tu.GTP.glyT-tRNA + 54 EF-Tu.GTP.glyU-tRNA + 126 EF-Tu.GTP.hisR-tRNA + 198 EF-Tu.GTP.ile1-tRNA + 36 EF-Tu.GTP.ile2-tRNA + 414 EF-Tu.GTP.leu1-tRNA + 72 EF-Tu.GTP.leu2-tRNA + 126 EF-Tu.GTP.leuU-tRNA + 18 EF-Tu.GTP.leuW-tRNA + 54 EF-Tu.GTP.leuZ-tRNA + 198 EF-Tu.GTP.lys1-tRNA + 216 EF-Tu.GTP.met1-tRNA + 144 EF-Tu.GTP.phe1-tRNA + 234 EF-Tu.GTP.pro1-tRNA + 36 EF-Tu.GTP.pro2-tRNA + 90 EF-Tu.GTP.proL-tRNA + 36 EF-Tu.GTP.proM-tRNA + 36 EF-Tu.GTP.ser1-tRNA + 72 EF-Tu.GTP.ser2-tRNA + 90 EF-Tu.GTP.ser3-tRNA + 36 EF-Tu.GTP.serT-tRNA + 108 EF-Tu.GTP.serV-tRNA + 72 EF-Tu.GTP.thr1-tRNA + 36 EF-Tu.GTP.thr2-tRNA + 108 EF-Tu.GTP.thr3-tRNA + 36 EF-Tu.GTP.thrU-tRNA + 90 EF-Tu.GTP.trpT-tRNA + 252 EF-Tu.GTP.tyr1-tRNA + 252 EF-Tu.GTP.val1-tRNA + 54 EF-Tu.GTP.val2-tRNA + 54 EF-Tu.GTP.val3-tRNA + 28710 mg2 + rib_ini_b0475_18 -> rib_70_elo1_b0475_18_cplx. tl_elo_b0475_18_rib1, no gene assigned.
- 5724 H2O + rib_70_elo1_b0475_18_cplx -> 5724 EF-G.GDP + 5724 EF-Tu.GDP + 396 ala1_tRNA + 162 ala2_tRNA + 342 arg1_tRNA + 18 argU_tRNA + 36 argX_tRNA + 126 asn1_tRNA + 270 asp1_tRNA + 72 cysT_tRNA + 18 fmet_tRNA + 126 gln1_tRNA + 108 gln2_tRNA + 396 glu1_tRNA + 288 gly1_tRNA + 36 glyT_tRNA + 54 glyU_tRNA + 11448 H+ + 126 hisR_tRNA + 198 ile1_tRNA + 36 ile2_tRNA + 414 leu1_tRNA + 72 leu2_tRNA + 126 leuU_tRNA + 18 leuW_tRNA + 54 leuZ_tRNA + 198 lys1_tRNA + 216 met1_tRNA + 28710 mg2 + 144 phe1_tRNA + 11448 Phosphate + 234 pro1_tRNA + 36 pro2_tRNA + 90 proL_tRNA + 36 proM_tRNA + rib_70_elo2_b0475_18_cplx + 36 ser1_tRNA + 72 ser2_tRNA + 90 ser3_tRNA + 36 serT_tRNA + 108 serV_tRNA + 72 thr1_tRNA + 36 thr2_tRNA + 108 thr3_tRNA + 36 thrU_tRNA + 90 trpT_tRNA + 252 tyr1_tRNA + 252 val1_tRNA + 54 val2_tRNA + 54 val3_tRNA. tl_elo_b0475_18_rib2, no gene assigned.
- 319 EF-G.GTP + 22 EF-Tu.GTP.ala1-tRNA + 9 EF-Tu.GTP.ala2-tRNA + 20 EF-Tu.GTP.arg1-tRNA + EF-Tu.GTP.argU-tRNA + 2 EF-Tu.GTP.argX-tRNA + 7 EF-Tu.GTP.asn1-tRNA + 15 EF-Tu.GTP.asp1-tRNA + 4 EF-Tu.GTP.cysT-tRNA + 7 EF-Tu.GTP.gln1-tRNA + 6 EF-Tu.GTP.gln2-tRNA + 22 EF-Tu.GTP.glu1-tRNA + 16 EF-Tu.GTP.gly1-tRNA + 2 EF-Tu.GTP.glyT-tRNA + 3 EF-Tu.GTP.glyU-tRNA + 7 EF-Tu.GTP.hisR-tRNA + 11 EF-Tu.GTP.ile1-tRNA + 2 EF-Tu.GTP.ile2-tRNA + 23 EF-Tu.GTP.leu1-tRNA + 4 EF-Tu.GTP.leu2-tRNA + 7 EF-Tu.GTP.leuU-tRNA + EF-Tu.GTP.leuW-tRNA + 3 EF-Tu.GTP.leuZ-tRNA + 11 EF-Tu.GTP.lys1-tRNA + 12 EF-Tu.GTP.met1-tRNA + 8 EF-Tu.GTP.phe1-tRNA + 13 EF-Tu.GTP.pro1-tRNA + 2 EF-Tu.GTP.pro2-tRNA + 5 EF-Tu.GTP.proL-tRNA + 2 EF-Tu.GTP.proM-tRNA + 2 EF-Tu.GTP.ser1-tRNA + 4 EF-Tu.GTP.ser2-tRNA + 5 EF-Tu.GTP.ser3-tRNA + 2 EF-Tu.GTP.serT-tRNA + 6 EF-Tu.GTP.serV-tRNA + 4 EF-Tu.GTP.thr1-tRNA + 2 EF-Tu.GTP.thr2-tRNA + 6 EF-Tu.GTP.thr3-tRNA + 2 EF-Tu.GTP.thrU-tRNA + 5 EF-Tu.GTP.trpT-tRNA + 14 EF-Tu.GTP.tyr1-tRNA + 14 EF-Tu.GTP.val1-tRNA + 3 EF-Tu.GTP.val2-tRNA + 3 EF-Tu.GTP.val3-tRNA + 1595 mg2 + rib_ini_b0475_1 -> rib_70_elo1_b0475_1_cplx. tl_elo_b0475_1_rib1, no gene assigned.
- 318 H2O + rib_70_elo1_b0475_1_cplx -> 318 EF-G.GDP + 318 EF-Tu.GDP + 22 ala1_tRNA + 9 ala2_tRNA + 19 arg1_tRNA + argU_tRNA + 2 argX_tRNA + 7 asn1_tRNA + 15 asp1_tRNA + 4 cysT_tRNA + fmet_tRNA + 7 gln1_tRNA + 6 gln2_tRNA + 22 glu1_tRNA + 16 gly1_tRNA + 2 glyT_tRNA + 3 glyU_tRNA + 636 H+ + 7 hisR_tRNA + 11 ile1_tRNA + 2 ile2_tRNA + 23 leu1_tRNA + 4 leu2_tRNA + 7 leuU_tRNA + leuW_tRNA + 3 leuZ_tRNA + 11 lys1_tRNA + 12 met1_tRNA + 1595 mg2 + 8 phe1_tRNA + 636 Phosphate + 13 pro1_tRNA + 2 pro2_tRNA + 5 proL_tRNA + 2 proM_tRNA + rib_70_elo2_b0475_1_cplx + 2 ser1_tRNA + 4 ser2_tRNA + 5 ser3_tRNA + 2 serT_tRNA + 6 serV_tRNA + 4 thr1_tRNA + 2 thr2_tRNA + 6 thr3_tRNA + 2 thrU_tRNA + 5 trpT_tRNA + 14 tyr1_tRNA + 14 val1_tRNA + 3 val2_tRNA + 3 val3_tRNA. tl_elo_b0475_1_rib2, no gene assigned.
- 2871 EF-G.GTP + 198 EF-Tu.GTP.ala1-tRNA + 81 EF-Tu.GTP.ala2-tRNA + 180 EF-Tu.GTP.arg1-tRNA + 9 EF-Tu.GTP.argU-tRNA + 18 EF-Tu.GTP.argX-tRNA + 63 EF-Tu.GTP.asn1-tRNA + 135 EF-Tu.GTP.asp1-tRNA + 36 EF-Tu.GTP.cysT-tRNA + 63 EF-Tu.GTP.gln1-tRNA + 54 EF-Tu.GTP.gln2-tRNA + 198 EF-Tu.GTP.glu1-tRNA + 144 EF-Tu.GTP.gly1-tRNA + 18 EF-Tu.GTP.glyT-tRNA + 27 EF-Tu.GTP.glyU-tRNA + 63 EF-Tu.GTP.hisR-tRNA + 99 EF-Tu.GTP.ile1-tRNA + 18 EF-Tu.GTP.ile2-tRNA + 207 EF-Tu.GTP.leu1-tRNA + 36 EF-Tu.GTP.leu2-tRNA + 63 EF-Tu.GTP.leuU-tRNA + 9 EF-Tu.GTP.leuW-tRNA + 27 EF-Tu.GTP.leuZ-tRNA + 99 EF-Tu.GTP.lys1-tRNA + 108 EF-Tu.GTP.met1-tRNA + 72 EF-Tu.GTP.phe1-tRNA + 117 EF-Tu.GTP.pro1-tRNA + 18 EF-Tu.GTP.pro2-tRNA + 45 EF-Tu.GTP.proL-tRNA + 18 EF-Tu.GTP.proM-tRNA + 18 EF-Tu.GTP.ser1-tRNA + 36 EF-Tu.GTP.ser2-tRNA + 45 EF-Tu.GTP.ser3-tRNA + 18 EF-Tu.GTP.serT-tRNA + 54 EF-Tu.GTP.serV-tRNA + 36 EF-Tu.GTP.thr1-tRNA + 18 EF-Tu.GTP.thr2-tRNA + 54 EF-Tu.GTP.thr3-tRNA + 18 EF-Tu.GTP.thrU-tRNA + 45 EF-Tu.GTP.trpT-tRNA + 126 EF-Tu.GTP.tyr1-tRNA + 126 EF-Tu.GTP.val1-tRNA + 27 EF-Tu.GTP.val2-tRNA + 27 EF-Tu.GTP.val3-tRNA + 14355 mg2 + rib_ini_b0475_9 -> rib_70_elo1_b0475_9_cplx. tl_elo_b0475_9_rib1, no gene assigned.
- 2862 H2O + rib_70_elo1_b0475_9_cplx -> 2862 EF-G.GDP + 2862 EF-Tu.GDP + 198 ala1_tRNA + 81 ala2_tRNA + 171 arg1_tRNA + 9 argU_tRNA + 18 argX_tRNA + 63 asn1_tRNA + 135 asp1_tRNA + 36 cysT_tRNA + 9 fmet_tRNA + 63 gln1_tRNA + 54 gln2_tRNA + 198 glu1_tRNA + 144 gly1_tRNA + 18 glyT_tRNA + 27 glyU_tRNA + 5724 H+ + 63 hisR_tRNA + 99 ile1_tRNA + 18 ile2_tRNA + 207 leu1_tRNA + 36 leu2_tRNA + 63 leuU_tRNA + 9 leuW_tRNA + 27 leuZ_tRNA + 99 lys1_tRNA + 108 met1_tRNA + 14355 mg2 + 72 phe1_tRNA + 5724 Phosphate + 117 pro1_tRNA + 18 pro2_tRNA + 45 proL_tRNA + 18 proM_tRNA + rib_70_elo2_b0475_9_cplx + 18 ser1_tRNA + 36 ser2_tRNA + 45 ser3_tRNA + 18 serT_tRNA + 54 serV_tRNA + 36 thr1_tRNA + 18 thr2_tRNA + 54 thr3_tRNA + 18 thrU_tRNA + 45 trpT_tRNA + 126 tyr1_tRNA + 126 val1_tRNA + 27 val2_tRNA + 27 val3_tRNA. tl_elo_b0475_9_rib2, no gene assigned.
- 5196 EF-G.GTP + 312 EF-Tu.GTP.ala1-tRNA + 144 EF-Tu.GTP.ala2-tRNA + 228 EF-Tu.GTP.arg1-tRNA + 12 EF-Tu.GTP.argX-tRNA + 252 EF-Tu.GTP.asn1-tRNA + 288 EF-Tu.GTP.asp1-tRNA + 84 EF-Tu.GTP.cysT-tRNA + 168 EF-Tu.GTP.gln1-tRNA + 48 EF-Tu.GTP.gln2-tRNA + 360 EF-Tu.GTP.glu1-tRNA + 240 EF-Tu.GTP.gly1-tRNA + 48 EF-Tu.GTP.glyT-tRNA + 60 EF-Tu.GTP.glyU-tRNA + 156 EF-Tu.GTP.hisR-tRNA + 240 EF-Tu.GTP.ile1-tRNA + 12 EF-Tu.GTP.ile2-tRNA + 264 EF-Tu.GTP.leu1-tRNA + 84 EF-Tu.GTP.leu2-tRNA + 84 EF-Tu.GTP.leuU-tRNA + 24 EF-Tu.GTP.leuW-tRNA + 48 EF-Tu.GTP.leuZ-tRNA + 252 EF-Tu.GTP.lys1-tRNA + 120 EF-Tu.GTP.met1-tRNA + 156 EF-Tu.GTP.phe1-tRNA + 168 EF-Tu.GTP.pro1-tRNA + 12 EF-Tu.GTP.pro2-tRNA + 36 EF-Tu.GTP.proL-tRNA + 48 EF-Tu.GTP.proM-tRNA + 48 EF-Tu.GTP.ser1-tRNA + 36 EF-Tu.GTP.ser2-tRNA + 60 EF-Tu.GTP.ser3-tRNA + 48 EF-Tu.GTP.serT-tRNA + 168 EF-Tu.GTP.serV-tRNA + 180 EF-Tu.GTP.thr1-tRNA + 36 EF-Tu.GTP.thr2-tRNA + 48 EF-Tu.GTP.thr3-tRNA + 72 EF-Tu.GTP.trpT-tRNA + 240 EF-Tu.GTP.tyr1-tRNA + 252 EF-Tu.GTP.val1-tRNA + 48 EF-Tu.GTP.val2-tRNA + 12 EF-Tu.GTP.val3-tRNA + 25980 mg2 + rib_ini_b0477_12 -> rib_70_elo1_b0477_12_cplx. tl_elo_b0477_12_rib1, no gene assigned.
- 5184 H2O + rib_70_elo1_b0477_12_cplx -> 5184 EF-G.GDP + 5184 EF-Tu.GDP + 312 ala1_tRNA + 144 ala2_tRNA + 216 arg1_tRNA + 12 argX_tRNA + 252 asn1_tRNA + 288 asp1_tRNA + 84 cysT_tRNA + 12 fmet_tRNA + 168 gln1_tRNA + 48 gln2_tRNA + 360 glu1_tRNA + 240 gly1_tRNA + 48 glyT_tRNA + 60 glyU_tRNA + 10368 H+ + 156 hisR_tRNA + 240 ile1_tRNA + 12 ile2_tRNA + 264 leu1_tRNA + 84 leu2_tRNA + 84 leuU_tRNA + 24 leuW_tRNA + 48 leuZ_tRNA + 252 lys1_tRNA + 120 met1_tRNA + 25980 mg2 + 156 phe1_tRNA + 10368 Phosphate + 168 pro1_tRNA + 12 pro2_tRNA + 36 proL_tRNA + 48 proM_tRNA + rib_70_elo2_b0477_12_cplx + 48 ser1_tRNA + 36 ser2_tRNA + 60 ser3_tRNA + 48 serT_tRNA + 168 serV_tRNA + 180 thr1_tRNA + 36 thr2_tRNA + 48 thr3_tRNA + 72 trpT_tRNA + 240 tyr1_tRNA + 252 val1_tRNA + 48 val2_tRNA + 12 val3_tRNA. tl_elo_b0477_12_rib2, no gene assigned.
- 433 EF-G.GTP + 26 EF-Tu.GTP.ala1-tRNA + 12 EF-Tu.GTP.ala2-tRNA + 19 EF-Tu.GTP.arg1-tRNA + EF-Tu.GTP.argX-tRNA + 21 EF-Tu.GTP.asn1-tRNA + 24 EF-Tu.GTP.asp1-tRNA + 7 EF-Tu.GTP.cysT-tRNA + 14 EF-Tu.GTP.gln1-tRNA + 4 EF-Tu.GTP.gln2-tRNA + 30 EF-Tu.GTP.glu1-tRNA + 20 EF-Tu.GTP.gly1-tRNA + 4 EF-Tu.GTP.glyT-tRNA + 5 EF-Tu.GTP.glyU-tRNA + 13 EF-Tu.GTP.hisR-tRNA + 20 EF-Tu.GTP.ile1-tRNA + EF-Tu.GTP.ile2-tRNA + 22 EF-Tu.GTP.leu1-tRNA + 7 EF-Tu.GTP.leu2-tRNA + 7 EF-Tu.GTP.leuU-tRNA + 2 EF-Tu.GTP.leuW-tRNA + 4 EF-Tu.GTP.leuZ-tRNA + 21 EF-Tu.GTP.lys1-tRNA + 10 EF-Tu.GTP.met1-tRNA + 13 EF-Tu.GTP.phe1-tRNA + 14 EF-Tu.GTP.pro1-tRNA + EF-Tu.GTP.pro2-tRNA + 3 EF-Tu.GTP.proL-tRNA + 4 EF-Tu.GTP.proM-tRNA + 4 EF-Tu.GTP.ser1-tRNA + 3 EF-Tu.GTP.ser2-tRNA + 5 EF-Tu.GTP.ser3-tRNA + 4 EF-Tu.GTP.serT-tRNA + 14 EF-Tu.GTP.serV-tRNA + 15 EF-Tu.GTP.thr1-tRNA + 3 EF-Tu.GTP.thr2-tRNA + 4 EF-Tu.GTP.thr3-tRNA + 6 EF-Tu.GTP.trpT-tRNA + 20 EF-Tu.GTP.tyr1-tRNA + 21 EF-Tu.GTP.val1-tRNA + 4 EF-Tu.GTP.val2-tRNA + EF-Tu.GTP.val3-tRNA + 2165 mg2 + rib_ini_b0477_1 -> rib_70_elo1_b0477_1_cplx. tl_elo_b0477_1_rib1, no gene assigned.
- 432 H2O + rib_70_elo1_b0477_1_cplx -> 432 EF-G.GDP + 432 EF-Tu.GDP + 26 ala1_tRNA + 12 ala2_tRNA + 18 arg1_tRNA + argX_tRNA + 21 asn1_tRNA + 24 asp1_tRNA + 7 cysT_tRNA + fmet_tRNA + 14 gln1_tRNA + 4 gln2_tRNA + 30 glu1_tRNA + 20 gly1_tRNA + 4 glyT_tRNA + 5 glyU_tRNA + 864 H+ + 13 hisR_tRNA + 20 ile1_tRNA + ile2_tRNA + 22 leu1_tRNA + 7 leu2_tRNA + 7 leuU_tRNA + 2 leuW_tRNA + 4 leuZ_tRNA + 21 lys1_tRNA + 10 met1_tRNA + 2165 mg2 + 13 phe1_tRNA + 864 Phosphate + 14 pro1_tRNA + pro2_tRNA + 3 proL_tRNA + 4 proM_tRNA + rib_70_elo2_b0477_1_cplx + 4 ser1_tRNA + 3 ser2_tRNA + 5 ser3_tRNA + 4 serT_tRNA + 14 serV_tRNA + 15 thr1_tRNA + 3 thr2_tRNA + 4 thr3_tRNA + 6 trpT_tRNA + 20 tyr1_tRNA + 21 val1_tRNA + 4 val2_tRNA + val3_tRNA. tl_elo_b0477_1_rib2, no gene assigned.
- 10825 EF-G.GTP + 650 EF-Tu.GTP.ala1-tRNA + 300 EF-Tu.GTP.ala2-tRNA + 475 EF-Tu.GTP.arg1-tRNA + 25 EF-Tu.GTP.argX-tRNA + 525 EF-Tu.GTP.asn1-tRNA + 600 EF-Tu.GTP.asp1-tRNA + 175 EF-Tu.GTP.cysT-tRNA + 350 EF-Tu.GTP.gln1-tRNA + 100 EF-Tu.GTP.gln2-tRNA + 750 EF-Tu.GTP.glu1-tRNA + 500 EF-Tu.GTP.gly1-tRNA + 100 EF-Tu.GTP.glyT-tRNA + 125 EF-Tu.GTP.glyU-tRNA + 325 EF-Tu.GTP.hisR-tRNA + 500 EF-Tu.GTP.ile1-tRNA + 25 EF-Tu.GTP.ile2-tRNA + 550 EF-Tu.GTP.leu1-tRNA + 175 EF-Tu.GTP.leu2-tRNA + 175 EF-Tu.GTP.leuU-tRNA + 50 EF-Tu.GTP.leuW-tRNA + 100 EF-Tu.GTP.leuZ-tRNA + 525 EF-Tu.GTP.lys1-tRNA + 250 EF-Tu.GTP.met1-tRNA + 325 EF-Tu.GTP.phe1-tRNA + 350 EF-Tu.GTP.pro1-tRNA + 25 EF-Tu.GTP.pro2-tRNA + 75 EF-Tu.GTP.proL-tRNA + 100 EF-Tu.GTP.proM-tRNA + 100 EF-Tu.GTP.ser1-tRNA + 75 EF-Tu.GTP.ser2-tRNA + 125 EF-Tu.GTP.ser3-tRNA + 100 EF-Tu.GTP.serT-tRNA + 350 EF-Tu.GTP.serV-tRNA + 375 EF-Tu.GTP.thr1-tRNA + 75 EF-Tu.GTP.thr2-tRNA + 100 EF-Tu.GTP.thr3-tRNA + 150 EF-Tu.GTP.trpT-tRNA + 500 EF-Tu.GTP.tyr1-tRNA + 525 EF-Tu.GTP.val1-tRNA + 100 EF-Tu.GTP.val2-tRNA + 25 EF-Tu.GTP.val3-tRNA + 54125 mg2 + rib_ini_b0477_25 -> rib_70_elo1_b0477_25_cplx. tl_elo_b0477_25_rib1, no gene assigned.
- 10800 H2O + rib_70_elo1_b0477_25_cplx -> 10800 EF-G.GDP + 10800 EF-Tu.GDP + 650 ala1_tRNA + 300 ala2_tRNA + 450 arg1_tRNA + 25 argX_tRNA + 525 asn1_tRNA + 600 asp1_tRNA + 175 cysT_tRNA + 25 fmet_tRNA + 350 gln1_tRNA + 100 gln2_tRNA + 750 glu1_tRNA + 500 gly1_tRNA + 100 glyT_tRNA + 125 glyU_tRNA + 21600 H+ + 325 hisR_tRNA + 500 ile1_tRNA + 25 ile2_tRNA + 550 leu1_tRNA + 175 leu2_tRNA + 175 leuU_tRNA + 50 leuW_tRNA + 100 leuZ_tRNA + 525 lys1_tRNA + 250 met1_tRNA + 54125 mg2 + 325 phe1_tRNA + 21600 Phosphate + 350 pro1_tRNA + 25 pro2_tRNA + 75 proL_tRNA + 100 proM_tRNA + rib_70_elo2_b0477_25_cplx + 100 ser1_tRNA + 75 ser2_tRNA + 125 ser3_tRNA + 100 serT_tRNA + 350 serV_tRNA + 375 thr1_tRNA + 75 thr2_tRNA + 100 thr3_tRNA + 150 trpT_tRNA + 500 tyr1_tRNA + 525 val1_tRNA + 100 val2_tRNA + 25 val3_tRNA. tl_elo_b0477_25_rib2, no gene assigned.
- 8784 EF-G.GTP + 560 EF-Tu.GTP.ala1-tRNA + 208 EF-Tu.GTP.ala2-tRNA + 272 EF-Tu.GTP.arg1-tRNA + 48 EF-Tu.GTP.argX-tRNA + 432 EF-Tu.GTP.asn1-tRNA + 608 EF-Tu.GTP.asp1-tRNA + 32 EF-Tu.GTP.cysT-tRNA + 320 EF-Tu.GTP.gln1-tRNA + 128 EF-Tu.GTP.gln2-tRNA + 560 EF-Tu.GTP.glu1-tRNA + 640 EF-Tu.GTP.gly1-tRNA + 80 EF-Tu.GTP.glyT-tRNA + 80 EF-Tu.GTP.glyU-tRNA + 160 EF-Tu.GTP.hisR-tRNA + 432 EF-Tu.GTP.ile1-tRNA + 16 EF-Tu.GTP.ile2-tRNA + 432 EF-Tu.GTP.leu1-tRNA + 48 EF-Tu.GTP.leu2-tRNA + 96 EF-Tu.GTP.leuU-tRNA + 16 EF-Tu.GTP.leuW-tRNA + 112 EF-Tu.GTP.leuZ-tRNA + 656 EF-Tu.GTP.lys1-tRNA + 240 EF-Tu.GTP.met1-tRNA + 304 EF-Tu.GTP.phe1-tRNA + 256 EF-Tu.GTP.pro1-tRNA + 48 EF-Tu.GTP.pro2-tRNA + 32 EF-Tu.GTP.proL-tRNA + 80 EF-Tu.GTP.proM-tRNA + 32 EF-Tu.GTP.ser1-tRNA + 48 EF-Tu.GTP.ser2-tRNA + 64 EF-Tu.GTP.ser3-tRNA + 32 EF-Tu.GTP.serT-tRNA + 160 EF-Tu.GTP.serV-tRNA + 208 EF-Tu.GTP.thr1-tRNA + 112 EF-Tu.GTP.thr2-tRNA + 32 EF-Tu.GTP.thr3-tRNA + 112 EF-Tu.GTP.thrU-tRNA + 112 EF-Tu.GTP.trpT-tRNA + 336 EF-Tu.GTP.tyr1-tRNA + 464 EF-Tu.GTP.val1-tRNA + 80 EF-Tu.GTP.val2-tRNA + 96 EF-Tu.GTP.val3-tRNA + 43920 mg2 + rib_ini_b0480_16 -> rib_70_elo1_b0480_16_cplx. tl_elo_b0480_16_rib1, no gene assigned.
- 8768 H2O + rib_70_elo1_b0480_16_cplx -> 8768 EF-G.GDP + 8768 EF-Tu.GDP + 560 ala1_tRNA + 208 ala2_tRNA + 272 arg1_tRNA + 48 argX_tRNA + 432 asn1_tRNA + 608 asp1_tRNA + 32 cysT_tRNA + 16 fmet_tRNA + 304 gln1_tRNA + 128 gln2_tRNA + 560 glu1_tRNA + 640 gly1_tRNA + 80 glyT_tRNA + 80 glyU_tRNA + 17536 H+ + 160 hisR_tRNA + 432 ile1_tRNA + 16 ile2_tRNA + 432 leu1_tRNA + 48 leu2_tRNA + 96 leuU_tRNA + 16 leuW_tRNA + 112 leuZ_tRNA + 656 lys1_tRNA + 240 met1_tRNA + 43920 mg2 + 304 phe1_tRNA + 17536 Phosphate + 256 pro1_tRNA + 48 pro2_tRNA + 32 proL_tRNA + 80 proM_tRNA + rib_70_elo2_b0480_16_cplx + 32 ser1_tRNA + 48 ser2_tRNA + 64 ser3_tRNA + 32 serT_tRNA + 160 serV_tRNA + 208 thr1_tRNA + 112 thr2_tRNA + 32 thr3_tRNA + 112 thrU_tRNA + 112 trpT_tRNA + 336 tyr1_tRNA + 464 val1_tRNA + 80 val2_tRNA + 96 val3_tRNA. tl_elo_b0480_16_rib2, no gene assigned.
- 549 EF-G.GTP + 35 EF-Tu.GTP.ala1-tRNA + 13 EF-Tu.GTP.ala2-tRNA + 17 EF-Tu.GTP.arg1-tRNA + 3 EF-Tu.GTP.argX-tRNA + 27 EF-Tu.GTP.asn1-tRNA + 38 EF-Tu.GTP.asp1-tRNA + 2 EF-Tu.GTP.cysT-tRNA + 20 EF-Tu.GTP.gln1-tRNA + 8 EF-Tu.GTP.gln2-tRNA + 35 EF-Tu.GTP.glu1-tRNA + 40 EF-Tu.GTP.gly1-tRNA + 5 EF-Tu.GTP.glyT-tRNA + 5 EF-Tu.GTP.glyU-tRNA + 10 EF-Tu.GTP.hisR-tRNA + 27 EF-Tu.GTP.ile1-tRNA + EF-Tu.GTP.ile2-tRNA + 27 EF-Tu.GTP.leu1-tRNA + 3 EF-Tu.GTP.leu2-tRNA + 6 EF-Tu.GTP.leuU-tRNA + EF-Tu.GTP.leuW-tRNA + 7 EF-Tu.GTP.leuZ-tRNA + 41 EF-Tu.GTP.lys1-tRNA + 15 EF-Tu.GTP.met1-tRNA + 19 EF-Tu.GTP.phe1-tRNA + 16 EF-Tu.GTP.pro1-tRNA + 3 EF-Tu.GTP.pro2-tRNA + 2 EF-Tu.GTP.proL-tRNA + 5 EF-Tu.GTP.proM-tRNA + 2 EF-Tu.GTP.ser1-tRNA + 3 EF-Tu.GTP.ser2-tRNA + 4 EF-Tu.GTP.ser3-tRNA + 2 EF-Tu.GTP.serT-tRNA + 10 EF-Tu.GTP.serV-tRNA + 13 EF-Tu.GTP.thr1-tRNA + 7 EF-Tu.GTP.thr2-tRNA + 2 EF-Tu.GTP.thr3-tRNA + 7 EF-Tu.GTP.thrU-tRNA + 7 EF-Tu.GTP.trpT-tRNA + 21 EF-Tu.GTP.tyr1-tRNA + 29 EF-Tu.GTP.val1-tRNA + 5 EF-Tu.GTP.val2-tRNA + 6 EF-Tu.GTP.val3-tRNA + 2745 mg2 + rib_ini_b0480_1 -> rib_70_elo1_b0480_1_cplx. tl_elo_b0480_1_rib1, no gene assigned.
- 548 H2O + rib_70_elo1_b0480_1_cplx -> 548 EF-G.GDP + 548 EF-Tu.GDP + 35 ala1_tRNA + 13 ala2_tRNA + 17 arg1_tRNA + 3 argX_tRNA + 27 asn1_tRNA + 38 asp1_tRNA + 2 cysT_tRNA + fmet_tRNA + 19 gln1_tRNA + 8 gln2_tRNA + 35 glu1_tRNA + 40 gly1_tRNA + 5 glyT_tRNA + 5 glyU_tRNA + 1096 H+ + 10 hisR_tRNA + 27 ile1_tRNA + ile2_tRNA + 27 leu1_tRNA + 3 leu2_tRNA + 6 leuU_tRNA + leuW_tRNA + 7 leuZ_tRNA + 41 lys1_tRNA + 15 met1_tRNA + 2745 mg2 + 19 phe1_tRNA + 1096 Phosphate + 16 pro1_tRNA + 3 pro2_tRNA + 2 proL_tRNA + 5 proM_tRNA + rib_70_elo2_b0480_1_cplx + 2 ser1_tRNA + 3 ser2_tRNA + 4 ser3_tRNA + 2 serT_tRNA + 10 serV_tRNA + 13 thr1_tRNA + 7 thr2_tRNA + 2 thr3_tRNA + 7 thrU_tRNA + 7 trpT_tRNA + 21 tyr1_tRNA + 29 val1_tRNA + 5 val2_tRNA + 6 val3_tRNA. tl_elo_b0480_1_rib2, no gene assigned.
- 17568 EF-G.GTP + 1120 EF-Tu.GTP.ala1-tRNA + 416 EF-Tu.GTP.ala2-tRNA + 544 EF-Tu.GTP.arg1-tRNA + 96 EF-Tu.GTP.argX-tRNA + 864 EF-Tu.GTP.asn1-tRNA + 1216 EF-Tu.GTP.asp1-tRNA + 64 EF-Tu.GTP.cysT-tRNA + 640 EF-Tu.GTP.gln1-tRNA + 256 EF-Tu.GTP.gln2-tRNA + 1120 EF-Tu.GTP.glu1-tRNA + 1280 EF-Tu.GTP.gly1-tRNA + 160 EF-Tu.GTP.glyT-tRNA + 160 EF-Tu.GTP.glyU-tRNA + 320 EF-Tu.GTP.hisR-tRNA + 864 EF-Tu.GTP.ile1-tRNA + 32 EF-Tu.GTP.ile2-tRNA + 864 EF-Tu.GTP.leu1-tRNA + 96 EF-Tu.GTP.leu2-tRNA + 192 EF-Tu.GTP.leuU-tRNA + 32 EF-Tu.GTP.leuW-tRNA + 224 EF-Tu.GTP.leuZ-tRNA + 1312 EF-Tu.GTP.lys1-tRNA + 480 EF-Tu.GTP.met1-tRNA + 608 EF-Tu.GTP.phe1-tRNA + 512 EF-Tu.GTP.pro1-tRNA + 96 EF-Tu.GTP.pro2-tRNA + 64 EF-Tu.GTP.proL-tRNA + 160 EF-Tu.GTP.proM-tRNA + 64 EF-Tu.GTP.ser1-tRNA + 96 EF-Tu.GTP.ser2-tRNA + 128 EF-Tu.GTP.ser3-tRNA + 64 EF-Tu.GTP.serT-tRNA + 320 EF-Tu.GTP.serV-tRNA + 416 EF-Tu.GTP.thr1-tRNA + 224 EF-Tu.GTP.thr2-tRNA + 64 EF-Tu.GTP.thr3-tRNA + 224 EF-Tu.GTP.thrU-tRNA + 224 EF-Tu.GTP.trpT-tRNA + 672 EF-Tu.GTP.tyr1-tRNA + 928 EF-Tu.GTP.val1-tRNA + 160 EF-Tu.GTP.val2-tRNA + 192 EF-Tu.GTP.val3-tRNA + 87840 mg2 + rib_ini_b0480_32 -> rib_70_elo1_b0480_32_cplx. tl_elo_b0480_32_rib1, no gene assigned.
- 17536 H2O + rib_70_elo1_b0480_32_cplx -> 17536 EF-G.GDP + 17536 EF-Tu.GDP + 1120 ala1_tRNA + 416 ala2_tRNA + 544 arg1_tRNA + 96 argX_tRNA + 864 asn1_tRNA + 1216 asp1_tRNA + 64 cysT_tRNA + 32 fmet_tRNA + 608 gln1_tRNA + 256 gln2_tRNA + 1120 glu1_tRNA + 1280 gly1_tRNA + 160 glyT_tRNA + 160 glyU_tRNA + 35072 H+ + 320 hisR_tRNA + 864 ile1_tRNA + 32 ile2_tRNA + 864 leu1_tRNA + 96 leu2_tRNA + 192 leuU_tRNA + 32 leuW_tRNA + 224 leuZ_tRNA + 1312 lys1_tRNA + 480 met1_tRNA + 87840 mg2 + 608 phe1_tRNA + 35072 Phosphate + 512 pro1_tRNA + 96 pro2_tRNA + 64 proL_tRNA + 160 proM_tRNA + rib_70_elo2_b0480_32_cplx + 64 ser1_tRNA + 96 ser2_tRNA + 128 ser3_tRNA + 64 serT_tRNA + 320 serV_tRNA + 416 thr1_tRNA + 224 thr2_tRNA + 64 thr3_tRNA + 224 thrU_tRNA + 224 trpT_tRNA + 672 tyr1_tRNA + 928 val1_tRNA + 160 val2_tRNA + 192 val3_tRNA. tl_elo_b0480_32_rib2, no gene assigned.
- 833 EF-G.GTP + 96 EF-Tu.GTP.ala1-tRNA + 24 EF-Tu.GTP.ala2-tRNA + 34 EF-Tu.GTP.arg1-tRNA + 5 EF-Tu.GTP.argX-tRNA + 19 EF-Tu.GTP.asn1-tRNA + 42 EF-Tu.GTP.asp1-tRNA + 6 EF-Tu.GTP.cysT-tRNA + 29 EF-Tu.GTP.gln1-tRNA + 13 EF-Tu.GTP.gln2-tRNA + 43 EF-Tu.GTP.glu1-tRNA + 51 EF-Tu.GTP.gly1-tRNA + 4 EF-Tu.GTP.glyT-tRNA + 13 EF-Tu.GTP.glyU-tRNA + 14 EF-Tu.GTP.hisR-tRNA + 44 EF-Tu.GTP.ile1-tRNA + EF-Tu.GTP.ile2-tRNA + 61 EF-Tu.GTP.leu1-tRNA + 10 EF-Tu.GTP.leu2-tRNA + 13 EF-Tu.GTP.leuU-tRNA + EF-Tu.GTP.leuW-tRNA + 5 EF-Tu.GTP.leuZ-tRNA + 28 EF-Tu.GTP.lys1-tRNA + 25 EF-Tu.GTP.met1-tRNA + 15 EF-Tu.GTP.phe1-tRNA + 26 EF-Tu.GTP.pro1-tRNA + 2 EF-Tu.GTP.pro2-tRNA + 7 EF-Tu.GTP.proM-tRNA + 5 EF-Tu.GTP.ser1-tRNA + 5 EF-Tu.GTP.ser2-tRNA + 6 EF-Tu.GTP.ser3-tRNA + 5 EF-Tu.GTP.serT-tRNA + 32 EF-Tu.GTP.serV-tRNA + 21 EF-Tu.GTP.thr1-tRNA + 12 EF-Tu.GTP.thr2-tRNA + 12 EF-Tu.GTP.thr3-tRNA + 6 EF-Tu.GTP.thrU-tRNA + 10 EF-Tu.GTP.trpT-tRNA + 10 EF-Tu.GTP.tyr1-tRNA + 47 EF-Tu.GTP.val1-tRNA + 15 EF-Tu.GTP.val2-tRNA + 16 EF-Tu.GTP.val3-tRNA + 4165 mg2 + rib_ini_b0484_1 -> rib_70_elo1_b0484_1_cplx. tl_elo_b0484_1_rib1, no gene assigned.
- 832 H2O + rib_70_elo1_b0484_1_cplx -> 832 EF-G.GDP + 832 EF-Tu.GDP + 96 ala1_tRNA + 24 ala2_tRNA + 34 arg1_tRNA + 5 argX_tRNA + 19 asn1_tRNA + 42 asp1_tRNA + 6 cysT_tRNA + fmet_tRNA + 29 gln1_tRNA + 13 gln2_tRNA + 42 glu1_tRNA + 51 gly1_tRNA + 4 glyT_tRNA + 13 glyU_tRNA + 1664 H+ + 14 hisR_tRNA + 44 ile1_tRNA + ile2_tRNA + 61 leu1_tRNA + 10 leu2_tRNA + 13 leuU_tRNA + leuW_tRNA + 5 leuZ_tRNA + 28 lys1_tRNA + 25 met1_tRNA + 4165 mg2 + 15 phe1_tRNA + 1664 Phosphate + 26 pro1_tRNA + 2 pro2_tRNA + 7 proM_tRNA + rib_70_elo2_b0484_1_cplx + 5 ser1_tRNA + 5 ser2_tRNA + 6 ser3_tRNA + 5 serT_tRNA + 32 serV_tRNA + 21 thr1_tRNA + 12 thr2_tRNA + 12 thr3_tRNA + 6 thrU_tRNA + 10 trpT_tRNA + 10 tyr1_tRNA + 47 val1_tRNA + 15 val2_tRNA + 16 val3_tRNA. tl_elo_b0484_1_rib2, no gene assigned.
- 19992 EF-G.GTP + 2304 EF-Tu.GTP.ala1-tRNA + 576 EF-Tu.GTP.ala2-tRNA + 816 EF-Tu.GTP.arg1-tRNA + 120 EF-Tu.GTP.argX-tRNA + 456 EF-Tu.GTP.asn1-tRNA + 1008 EF-Tu.GTP.asp1-tRNA + 144 EF-Tu.GTP.cysT-tRNA + 696 EF-Tu.GTP.gln1-tRNA + 312 EF-Tu.GTP.gln2-tRNA + 1032 EF-Tu.GTP.glu1-tRNA + 1224 EF-Tu.GTP.gly1-tRNA + 96 EF-Tu.GTP.glyT-tRNA + 312 EF-Tu.GTP.glyU-tRNA + 336 EF-Tu.GTP.hisR-tRNA + 1056 EF-Tu.GTP.ile1-tRNA + 24 EF-Tu.GTP.ile2-tRNA + 1464 EF-Tu.GTP.leu1-tRNA + 240 EF-Tu.GTP.leu2-tRNA + 312 EF-Tu.GTP.leuU-tRNA + 24 EF-Tu.GTP.leuW-tRNA + 120 EF-Tu.GTP.leuZ-tRNA + 672 EF-Tu.GTP.lys1-tRNA + 600 EF-Tu.GTP.met1-tRNA + 360 EF-Tu.GTP.phe1-tRNA + 624 EF-Tu.GTP.pro1-tRNA + 48 EF-Tu.GTP.pro2-tRNA + 168 EF-Tu.GTP.proM-tRNA + 120 EF-Tu.GTP.ser1-tRNA + 120 EF-Tu.GTP.ser2-tRNA + 144 EF-Tu.GTP.ser3-tRNA + 120 EF-Tu.GTP.serT-tRNA + 768 EF-Tu.GTP.serV-tRNA + 504 EF-Tu.GTP.thr1-tRNA + 288 EF-Tu.GTP.thr2-tRNA + 288 EF-Tu.GTP.thr3-tRNA + 144 EF-Tu.GTP.thrU-tRNA + 240 EF-Tu.GTP.trpT-tRNA + 240 EF-Tu.GTP.tyr1-tRNA + 1128 EF-Tu.GTP.val1-tRNA + 360 EF-Tu.GTP.val2-tRNA + 384 EF-Tu.GTP.val3-tRNA + 99960 mg2 + rib_ini_b0484_24 -> rib_70_elo1_b0484_24_cplx. tl_elo_b0484_24_rib1, no gene assigned.